De Novo Triacylglycerol Biosynthesis TG(18:1(11Z)/20:3(5Z,8Z,11Z)/20:2(11Z,14Z)) (SMP0033087, PW033989)

Organism: Homo sapiens
Category: Metabolic

Description:
A triglyceride (TG, triacylglycerol, TAG, or triacylglyceride) is an ester derived from glycerol and three fatty acids. Triglycerides are the main constituents of body fat in humans and other animals, as well as vegetable fat. They are also present in the blood to enable the bidirectional transference of adipose fat and blood glucose from the liver, and are a major component of human skin oils. (Wikipedia) De novo biosynthesis of triglycerides is also known as the phosphatidic acid pathway, and it is mainly associated with the liver and adipose tissue. All membrane-localized enzymes are coloured dark green in the image. First, dihydroxyacetone phosphate (or glycerone phosphate) from glycolysis is used by the cytosolic enzyme glycerol-3-phosphate dehydrogenase [NAD(+)] to synthesize sn-glycerol 3-phosphate. Second, the mitochondrial outer membrane enzyme glycerol-3-phosphate acyltransferase esterifies an acyl-group to the sn-1 position of sn-glycerol 3-phosphate to form 1-acyl-sn-glycerol 3-phosphate (lysophosphatidic acid or LPA). The next three steps are localized to the endoplasmic reticulum membrane. The enzyme 1-acyl-sn-glycerol-3-phosphate acyltransferase converts LPA into phosphatidic acid (1,2-diacyl-sn-glycerol 3-phosphate) by esterifying an acyl-group to the sn-2 position of the glycerol backbone. Next, magnesium-dependent phosphatidate phosphatase catalyzes the conversion of phosphatidic acid into diacylglycerol. Last, the enzyme diacylglycerol O-acyltransferase synthesizes triacylglycerol from diacylglycerol and a fatty acyl-CoA.

Proteins:
Glycerol-3-phosphate acyltransferase 1, mitochondrial (GPAM, Q9HCL2); Glycerol-3-phosphate dehydrogenase [NAD(+)], cytoplasmic (GPD1, P21695); 1-acyl-sn-glycerol-3-phosphate acyltransferase alpha (AGPAT1, Q99943); Diacylglycerol O-acyltransferase 1 (DGAT1, O75907); Phosphatidate phosphatase LPIN1 (LPIN1, Q14693)

Metabolites:
Coenzyme A; DG(18:1(11Z)/20:3(5Z,8Z,11Z)/0:0); Dihydroxyacetone phosphate; Eicosadienoyl-CoA; Glycerol 3-phosphate; Hydrogen Ion; LPA(18:1(11Z)/0:0); Meadoyl-CoA; NAD; NADH; PA(18:1(11Z)/20:3(5Z,8Z,11Z)); Phosphate; TG(18:1(11Z)/20:3(5Z,8Z,11Z)/20:2(11Z,14Z)); Water; cis-Vaccenoyl-CoA

Steps:
1. NADH + Dihydroxyacetone phosphate + Hydrogen Ion => NAD + Glycerol 3-phosphate; catalysed by Glycerol-3-phosphate dehydrogenase [NAD(+)], cytoplasmic (GPD1)
2. Glycerol 3-phosphate + cis-Vaccenoyl-CoA => Coenzyme A + LPA(18:1(11Z)/0:0); catalysed by Glycerol-3-phosphate acyltransferase 1, mitochondrial (GPAM)
3. Meadoyl-CoA + LPA(18:1(11Z)/0:0) => Coenzyme A + PA(18:1(11Z)/20:3(5Z,8Z,11Z)); catalysed by 1-acyl-sn-glycerol-3-phosphate acyltransferase alpha (AGPAT1)
4. Water + PA(18:1(11Z)/20:3(5Z,8Z,11Z)) => DG(18:1(11Z)/20:3(5Z,8Z,11Z)/0:0) + Phosphate; catalysed by Phosphatidate phosphatase LPIN1 (LPIN1)
5. Eicosadienoyl-CoA + DG(18:1(11Z)/20:3(5Z,8Z,11Z)/0:0) => Coenzyme A + TG(18:1(11Z)/20:3(5Z,8Z,11Z)/20:2(11Z,14Z)); catalysed by Diacylglycerol O-acyltransferase 1 (DGAT1)

Linked pathways:
Glycolysis via Dihydroxyacetone phosphate

References:
PMID 18238778, PMID 21873652, PMID 16214399, PMID 8944226, PMID 24549054, PMID 7772607, PMID 14702039, PMID 17974005